Tyrosine metabolism in Pseudomonas fluorescens R124
Subsystem of AGORA2 Pseudomonas fluorescens R124, a genome-scale metabolic model of Pseudomonas fluorescens R124, version 2.01. It holds 5 reactions and 20 genes.
Reactions are grouped by the subsystem they have in other AGORA2 strains.

reaction | equation | compartment | EC | gene rule | PMID
L_AROND: Arogenate dehydrogenase (NAD+) | L-Arogenate + NAD+ ⇌ CO2 + NADH + L-tyrosine | cytoplasm | 1.3.1.43 | 743713.3.3834_23.peg | -
TYRTA: Tyrosine Transaminase | 2-Oxoglutarate + L-tyrosine ⇌ 3-(4-hydroxyphenyl)pyruvate + L-glutamate | cytoplasm | 2.6.1.1, 2.6.1.5, 2.6.1.57, 2.6.1.9 | 743713.3.1493_21.peg or 743713.3.1783_21.peg or 743713.3.2128_21.peg or 743713.3.2483_21.peg or 743713.3.2558_21.peg or 743713.3.3115_21.peg or 743713.3.3573_16.peg or 743713.3.3762_21.peg or 743713.3.3835_17.peg or 743713.3.3873_21.peg or 743713.3.3953_21.peg or 743713.3.4372_21.peg or 743713.3.4722_20.peg or 743713.3.5319_21.peg or 743713.3.5423_21.peg or 743713.3.865_20.peg | -
34HPPOR: 4-Hydroxyphenylpyruvate:Oxygen Oxidoreductase | 3-(4-hydroxyphenyl)pyruvate + O2 → CO2 + homogentisate | cytoplasm | 1.13.11.27 | I1A_RS12710 or I1A_RS23725 | -
PPND: prephenate dehydrogenase | NAD+ + Prephenate → 3-(4-hydroxyphenyl)pyruvate + CO2 + NADH | cytoplasm | 1.3.1.12 | 743713.3.3834_23.peg | -
PPND2: PrephenateNADP+ oxidoreductase(decarboxylating) | NADP+ + Prephenate → 3-(4-hydroxyphenyl)pyruvate + CO2 + NADPH | cytoplasm | 1.3.1.13 | I1A_RS19430 | -

Genes: I1A_RS12710, I1A_RS23725, 743713.3.3834_23.peg, I1A_RS19430, 743713.3.1493_21.peg, 743713.3.1783_21.peg, 743713.3.2128_21.peg, 743713.3.2483_21.peg, 743713.3.2558_21.peg, 743713.3.3115_21.peg, 743713.3.3573_16.peg, 743713.3.3762_21.peg, 743713.3.3835_17.peg, 743713.3.3873_21.peg, 743713.3.3953_21.peg, 743713.3.4372_21.peg, 743713.3.4722_20.peg, 743713.3.5319_21.peg, 743713.3.5423_21.peg, 743713.3.865_20.peg